output_orthofinder_from_IAI1 (PaulineGHG/aucomana): pyridoxal 5'-phosphate biosynthesis I
Organism: an organism or community that the file does not name
7 reactions and 8 genes.

reaction | equation | compartment | EC | gene rule | PMID
DXS-RXN: 1-deoxyxylulose-5-phosphate synthase, thiamine-requiring, FAD-requiring | H+ + pyruvate + D-glyceraldehyde 3-phosphate => 1-deoxy-D-xylulose 5-phosphate + CO2 | cytosol | - | UTI89_C0443 | -
PDXJ-RXN: pyridoxine 5'-phosphate synthase | 1-deoxy-D-xylulose 5-phosphate + 3-amino-1-hydroxyacetone 1-phosphate => H+ + pyridoxine 5'-phosphate + phosphate + 2 H2O | cytosol | - | UTI89_C2885 | -
PNPOXI-RXN: pyridoxine 5'-phosphate oxidase | dioxygen + pyridoxine 5'-phosphate => hydrogen peroxide + pyridoxal 5'-phosphate | cytosol | - | UTI89_C1829 | -
ERYTH4PDEHYDROG-RXN: D-erythrose 4-phosphate dehydrogenase | D-erythrose 4-phosphate + NAD+ + H2O => 4-phospho-D-erythronate + NADH + 2 H+ | cytosol | - | UTI89_C3310 | -
ERYTHRON4PDEHYDROG-RXN: erythronate-4-phosphate dehydrogenase | NAD+ + 4-phospho-D-erythronate => H+ + (3R)-3-hydroxy-2-oxo-4 phosphooxybutanoate + NADH | cytosol | - | UTI89_C2605 | -
PSERTRANSAMPYR-RXN: 3-phosphoserine/phosphohydroxythreonine aminotransferase | 4-phosphooxy-L-threonine + 2-oxoglutarate <=> (3R)-3-hydroxy-2-oxo-4 phosphooxybutanoate + L-glutamate | cytosol | - | UTI89_C0978 | -
RXN-13179: 4-hydroxy-L-threonine phosphate dehydrogenase, NAD-dependent | 4-phosphooxy-L-threonine + NAD+ => 3-amino-1-hydroxyacetone 1-phosphate + CO2 + NADH | cytosol | - | UTI89_C0682 and UTI89_C0059 | -

Genes: UTI89_C0443, UTI89_C3310, UTI89_C2605, UTI89_C2885, UTI89_C1829, UTI89_C0978, UTI89_C0682, UTI89_C0059